AGORA2 Clostridioides difficile 050 P50 2011: Sulfur metabolism
Organism: Clostridioides difficile 050 P50 2011
8 reactions and 21 genes.

- S-Alkyl-L-cysteine S-oxide <-> 2-aminoacrylic acid + Alkyl sulfenate in the cytosol. S-Alkyl-L-cysteine S-oxide alkyl-sulfenate-lyase, encoded by HMPREF1123_RS17920 or HMPREF1123_RS15710 or HMPREF1123_RS06480 or WP_003431479.1.
- 2 Aryl thiol + Hydroperoxide <-> H2O + alcohol + Oxidized thiol-containing reductant (R-S-S-R) in the cytosol. thiol-containing-reductant:hydroperoxide oxidoreductase, encoded by WP_003428613.1.
- Acetoacetate + Coenzyme M + NADP+ <-> CO2 + NADPH + 2-(2-Oxopropylthio)ethanesulfonate in the cytosol. 2-mercaptoethanesulfonate,acetoacetate:NADP+ oxidoreductase, encoded by trxB or WP_003430620.1.
- H2O + S-Methyl-3-phospho-1-thio-D-glycerate <-> H+ + S-Methyl-1-thio-D-glycerate + phosphate in the cytosol. S-Methyl-3-phospho-1-thio-D-glycerate phosphohydrolase, encoded by HMPREF1123_RS09470 or WP_003432744.1.
- H2O + 2 H+ + thiocyanate <-> Carbonyl sulfide + Ammonium in the cytosol. thiocyanate aminohydrolase, encoded by HMPREF1123_RS07250.
- H+ + NADPH + Oxidized thioredoxin <-> NADP+ + Reduced thioredoxin in the cytosol. Thioredoxin reductase (EC 1.8.1.9), encoded by HMPREF1123_RS07520 or HMPREF1123_RS05240 or KNZ77_RS08325 or HMPREF1123_RS00640. MetaNetX MNXR84310.
- 2 Reduced glutathione + thiosulfate(2-) <-> Oxidized glutathione + Hydrogen sulfide + Sulfite in the cytosol. Thiosulfate thiol sulfurtransferase, encoded by HMPREF1123_RS03375 or HMPREF1123_RS09105 or HMPREF1123_RS12615 or WP_003432203.1 or HMPREF1123_RS14475 or WP_003429288.1. MetaNetX MNXR84885.
- 3 Oxidized ferredoxin + 3 H2O + Hydrogen sulfide <-> 3 Reduced ferredoxin + 2 H+ + Sulfite in the cytosol. Sulfite reductase (ferredoxin) (EC 1.8.7.1), encoded by HMPREF1123_RS07910. MetaNetX MNXR84814.

Genes: HMPREF1123_RS17920, HMPREF1123_RS15710, HMPREF1123_RS06480, WP_003431479.1, HMPREF1123_RS07910, WP_003428613.1, trxB, WP_003430620.1, HMPREF1123_RS09470, WP_003432744.1, HMPREF1123_RS07250, HMPREF1123_RS07520, HMPREF1123_RS05240, KNZ77_RS08325, HMPREF1123_RS00640, HMPREF1123_RS03375, HMPREF1123_RS09105, HMPREF1123_RS12615, WP_003432203.1, HMPREF1123_RS14475, WP_003429288.1